445971.6 (emmamglass/ProbioticsAndWomensHealth): Cysteine and methionine metabolism
Organism: Anaerofustis stercorihominis DSM 17244
20 reactions and 21 genes.
The model file names no subsystems; reactions are grouped by the subsystem or pathway that their identifiers have in BiGG, VMH, KEGG or MetaCyc, so a group may be only a fragment of its pathway.
Identifiers like lua:D4A81_00965 are KEGG genes, often of other species, which seem to stand in for this genome's matching genes.

1. 5'-methylthioadenosine nucleosidase, EC 3.2.2.16, 3.2.2.9
   5-Methylthioadenosine + H2O <=> 5-Methylthio-D-ribose + Adenine  (cytosol)
   Genes: lua:D4A81_00965

2. S-Adenosyl-L-homocysteine homocysteinylribohydrolase, EC 3.2.2.9
   S-Adenosyl-homocysteine + H2O <=> S-Ribosylhomocysteine + Adenine  (cytosol)
   Genes: lua:D4A81_00965

3. S-(5-deoxy-D-ribos-5-yl)-L-homocysteine homocysteine-lyase[(4S)-4,5-dihydroxypentan-2,3-dione-forming], EC 4.4.1.21
   S-Ribosylhomocysteine => N-(3-Oxododecanoyl)homoserine lactone + Homocysteine  (cytosol)
   Genes: ruj:E5Z56_03535

4. 5-Methyltetrahydrofolate:L-homocysteine S-methyltransferase, EC 2.1.1.13
   Homocysteine + 5-Methyltetrahydrofolate <=> L-Methionine + Tetrahydrofolate  (cytosol)
   Genes: daa:AKL17_2636 or eel:EUBELI_01383 or csh:Closa_2452

5. 2-keto-4-methylthiobutyrate transamination, EC 2.6.1.5, 2.6.1.57
   4-methylthio 2-oxobutyrate + L-Glutamate <=> L-Methionine + 2-Oxoglutarate  (cytosol)
   Genes: cdc:CD196_2223

6. L-Cysteate:2-oxoglutarate aminotransferase, EC 2.6.1.1
   L-Cysteate + 2-Oxoglutarate <=> 3-Sulfopyruvate + L-Glutamate  (cytosol)
   Genes: tte:TTE1206 or cazo:G3A45_01290

7. 3-Sulfino-L-Alanine:2-Oxoglutarate Aminotransferase, EC 2.6.1.1
   3-Sulfinoalanine + 2-Oxoglutarate <=> 3-Sulfinopyruvate + L-Glutamate  (cytosol)
   Genes: tte:TTE1206 or cazo:G3A45_01290

8. CGT, EC 2.6.1.1, 2.6.1.3
   Mercaptopyruvate + L-Glutamate <=> L-Cysteine + 2-Oxoglutarate  (cytosol)
   Genes: tte:TTE1206 or cazo:G3A45_01290

9. O-Acetyl-L-Homoserine Succinate-Lyase (Adding Cysteine), EC 2.5.1.48
   O-Acetyl-L-homoserine + L-Cysteine => Acetate + H+ + Cystathionine  (cytosol)
   Genes: pbj:VN24_07060

10. O-Succinylhomoserine (Thiol)-Lyase, EC 2.5.1.48, 4.2.99.9
   L-Cysteine + O-Succinyl-L-homoserine => (2R)-2-azaniumyl-4-{[(2R)-2-azaniumyl-2-carboxylatoethyl]sulfanyl}butanoate + Succinate + H+  (cytosol)
   Genes: pbj:VN24_07060

11. L-Methionine methanethiol-lyase (deaminating), EC 4.4.1.11
   H2O + L-Methionine => MTTL + NH3 + 2-Oxobutyrate  (cytosol)
   Genes: cbi:CLJ_B0032

12. Methionine Adenosyltransferase, EC 2.5.1.6
   H2O + ATP + L-Methionine => Phosphate + PPi + S-Adenosyl-L-methionine + H+  (cytosol)
   Genes: cfm:BJL90_06845

13. DNA (cytosine-5-)-methyltransferase, EC 2.1.1.37
   DNA cytosine + S-Adenosyl-L-methionine <=> DNA 5-methylcytosine + S-Adenosyl-homocysteine + H+  (cytosol)
   Genes: esu:EUS_06770 or amij:EQM06_00700 or plh:VT85_23895

14. Homoserine O-Succinyltransferase, EC 2.3.1.46
   Succinyl-CoA + L-Homoserine => CoA + O-Succinyl-L-homoserine  (cytosol)
   Genes: cce:Ccel_3331

15. METBALT-RXN, EC 2.5.1.48, 4.3.1.-
   O-Succinyl-L-homoserine + H2O => NH3 + Succinate + H+ + 2-Oxobutyrate  (cytosol)
   Genes: pbj:VN24_07060

16. Acetyl-CoA:L-homoserine O-acetyltransferase, EC 2.3.1.31
   Acetyl-CoA + L-Homoserine => CoA + O-Acetyl-L-homoserine  (cytosol)
   Genes: cce:Ccel_3331

17. O-Acetyl-L-Homoserine:Hydrogen Sulfide S-(3-Amino-3-Carboxypropyl)Transferase, EC 2.5.1.49, 4.2.99.10
   H2S + O-Acetyl-L-homoserine => Acetate + Homocysteine  (cytosol)
   Genes: csci:HDCHBGLK_02939 or cbut:ATN24_04500

18. 2,3-Diketo-5-Methylthiopentyl-1-Phosphate Keto---Enol-Isomerase, EC 3.1.3.77, 5.3.2.5
   2,3-diketo5-methylthio-1-phosphopentane <=> 2-Hydroxy-3-keto-5-methylthiopentenyl-1-phosphate  (cytosol)
   Genes: tpz:Tph_c04520

19. Serine Acetyltransferase, EC 2.3.1.30
   Acetyl-CoA + L-Serine <=> CoA + O-Acetyl-L-serine  (cytosol)
   Genes: cmiu:B1H56_05480

20. Cysteine Synthase, EC 2.5.1.47, 2.5.1.65
   H2S + O-Acetyl-L-serine => Acetate + L-Cysteine  (cytosol)
   Genes: emt:CPZ25_018580 or pfla:Pflav_073950